One subsystem of Gut microbiome atlas model msp_1457, a genome-scale metabolic model of Fenollaria massiliensis (metagenomic species pangenome msp_1457): 10 reactions.
The model file names no subsystems; reactions are grouped by the subsystem or pathway that their identifiers have in BiGG, VMH, KEGG or MetaCyc, so a group may be only a fragment of its pathway.

reaction | equation | compartment | EC | gene rule | PMID
ATP:NAD+ 2'-phosphotransferase | ATP + NAD -> NADP + ADP | cytosol | 2.7.1.23 | - | -
ATP:nicotinamide-nucleotide adenylyltransferase | ATP + Nicotinamide ribonucleotide <-> NAD + PPi | cytosol | 2.7.7.1, 2.7.7.18 | - | -
Nicotinamide-D-ribonucleotide amidohydrolase | H2O + Nicotinamide ribonucleotide -> NH3 + Nicotinate ribonucleotide | cytosol | 3.5.1.42 | - | -
Nicotinate D-ribonucleotide:pyrophosphate phosphoribosyltransferase | PPi + Nicotinate ribonucleotide <-> H+ + PRPP + Niacin | cytosol | 2.4.2.11 | - | -
Nicotinate D-ribonucleoside:orthophosphate ribosyltransferase | Phosphate + Nicotinate D-ribonucleoside <-> Niacin + Ribose 1-phosphate | cytosol | 2.4.2.1 | - | -
N-Ribosylnicotinamide:orthophosphate ribosyltransferase | Phosphate + N-Ribosylnicotinamide <-> Nicotinamide + Ribose 1-phosphate | cytosol | 2.4.2.1 | - | -
ATP:nicotinamide-nucleotide adenylyltransferase | ATP + Nicotinate ribonucleotide <-> PPi + Deamido-NAD | cytosol | 2.7.7.1, 2.7.7.18 | - | -
Deamino-NAD+:ammonia ligase (AMP-forming) | ATP + NH3 + Deamido-NAD -> NAD + PPi + AMP | cytosol | 6.3.1.5 | - | -
Nicotinate D-ribonucleotide phosphohydrolase | H2O + Nicotinate ribonucleotide -> Phosphate + H+ + Nicotinate D-ribonucleoside | cytosol | 3.1.3.5 | - | -
Nicotinamide ribonucleotide phosphohydrolase | H2O + Nicotinamide ribonucleotide -> Phosphate + H+ + N-Ribosylnicotinamide | cytosol | 3.1.3.5 | - | -

Subsystem: Nicotinate and nicotinamide metabolism